One subsystem of AGORA2 Paeniclostridium sordellii 8483, a genome-scale metabolic model of Paeniclostridium sordellii 8483, version 2.01: 9 reactions and 8 genes.
Reactions are grouped by the subsystem they have in other AGORA2 strains.

reaction | equation | compartment | EC | gene rule | PMID
3,4-Dihydroxy-2-butanone-4-phosphate synthase | D-ribulose 5-phosphate(2-) → 3,4-dihydroxy-2-butanone 4-phosphate + Formate + H+ | cytoplasm | 4.1.99.12 | Paeniclostridium_sordellii_8483__.RAST.CDS.2635 and Paeniclostridium_sordellii_8483__.RAST.CDS.2635 | -
riboflavin synthase | 4-(1-D-Ribitylamino)-5-aminouracil + 3,4-dihydroxy-2-butanone 4-phosphate → 6,7-Dimethyl-8-(1-D-ribityl)lumazine + 2 H2O + phosphate | cytoplasm | 2.5.1.9 | Paeniclostridium_sordellii_8483__.RAST.CDS.2634 | -
riboflavin synthase | 2 6,7-Dimethyl-8-(1-D-ribityl)lumazine → 4-(1-D-Ribitylamino)-5-aminouracil + Riboflavin | cytoplasm | 2.5.1.9 | Paeniclostridium_sordellii_8483__.RAST.CDS.2636 | -
Riboflavin Kinase | ATP + Riboflavin → ADP + FMN + H+ | cytoplasm | 2.7.1.26 | Paeniclostridium_sordellii_8483__.RAST.CDS.1502 and Paeniclostridium_sordellii_8483__.RAST.CDS.1502 | -
FMN Adenylyltransferase | ATP + FMN + H+ → FAD + Diphosphate | cytoplasm | 2.7.7.2 | Paeniclostridium_sordellii_8483__.RAST.CDS.1502 and Paeniclostridium_sordellii_8483__.RAST.CDS.1502 | -
GTP cyclohydrolase II | GTP + 3 H2O → 2,5-Diamino-6-hydroxy-4-(5-phosphoribosylamino)-pyrimidine + Formate + 2 H+ + Diphosphate | cytoplasm | 3.5.4.25 | Paeniclostridium_sordellii_8483__.RAST.CDS.2635 | -
diaminohydroxyphosphoribosylaminopyrimidine deaminase | 2,5-Diamino-6-hydroxy-4-(5-phosphoribosylamino)-pyrimidine + H2O + H+ → 5-Amino-6-(5-phosphoribosylamino)uracil + Ammonium | cytoplasm | 3.5.4.26 | Paeniclostridium_sordellii_8483__.RAST.CDS.2637 and Paeniclostridium_sordellii_8483__.RAST.CDS.2637 | -
5-amino-6-(5-phosphoribosylamino)uracil reductase | 5-Amino-6-(5-phosphoribosylamino)uracil + H+ + NADPH → 5-Amino-6-(5-phosphoribitylamino)uracil + NADP+ | cytoplasm | 1.1.1.193 | Paeniclostridium_sordellii_8483__.RAST.CDS.2637 | -
GTP diphosphokinase | ATP + GTP → AMP + Guanosine 3-diphosphate 5-triphosphate + H+ | cytoplasm | 2.7.6.5 | Paeniclostridium_sordellii_8483__.RAST.CDS.2276 or Paeniclostridium_sordellii_8483__.RAST.CDS.1737 or Paeniclostridium_sordellii_8483__.RAST.CDS.3028 | -

Genes: Paeniclostridium_sordellii_8483__.RAST.CDS.2637, Paeniclostridium_sordellii_8483__.RAST.CDS.2635, Paeniclostridium_sordellii_8483__.RAST.CDS.1502, Paeniclostridium_sordellii_8483__.RAST.CDS.2276, Paeniclostridium_sordellii_8483__.RAST.CDS.1737, Paeniclostridium_sordellii_8483__.RAST.CDS.3028, Paeniclostridium_sordellii_8483__.RAST.CDS.2634, Paeniclostridium_sordellii_8483__.RAST.CDS.2636

Subsystem: Vitamin B2 metabolism